One subsystem of combined_model (LewisLabUCSD/celegans_reconciliation), a genome-scale metabolic model of an organism or community that the file does not name: 45 reactions and 40 genes.

1. acylglycerol kinase, EC 2.7.1.94
   ATP + 1-monoacylglycerol → H+ + ADP + 1-acyl-sn-glycerol-3-phosphate  (nucleus)
   Genes: F52C9.3
   Note: proteins: F52C9.3

2. acylglycerol kinase, EC 2.7.1.94
   ATP + 1-monoacylglycerol → H+ + ADP + 1-acyl-sn-glycerol-3-phosphate  (mitochondrion)
   Genes: F52C9.3
   Note: proteins: F52C9.3

3. RXN_1623_m, EC 2.3.1.51
   R total Coenzyme A + 1-acyl-sn-glycerol-3-phosphate → CoA + 1,2-diacyl-sn-glycerol-3-phosphate  (mitochondrion)
   Genes: acl-9
   Note: proteins: ZK40.1

4. acylglycerol kinase, EC 2.7.1.94
   ATP + 1-monoacylglycerol → ADP + H+ + 1-acyl-sn-glycerol-3-phosphate  (cytosol)
   Genes: F52C9.3
   Note: proteins: F52C9.3

5. RXN_1623_c, EC 2.3.1.51
   R total Coenzyme A + 1-acyl-sn-glycerol-3-phosphate → CoA + 1,2-diacyl-sn-glycerol-3-phosphate  (cytosol)
   Genes: (acl-9) or (acl-8) or (mboa-3) or (acl-1) or (acl-2)
   Note: proteins: ZK40.1, T05H4.1, C54G7.2, F59F4.4, T06E8.1

6. Diacylglycerol kinase, EC 2.7.1.107
   ATP + 1,2-diacylglycerol ⇌ ADP + 1,2-diacyl-sn-glycerol-3-phosphate  (cytosol)
   Genes: (dgk-2) or (dgk-1) or (dgk-3) or (dgk-5)
   Note: proteins: MONOMER909-779, MONOMER909-948, F54G8.2, K06A1.6

7. Phosphatidate phosphatase, EC 3.1.3.4
   H2O + 1,2-diacyl-sn-glycerol-3-phosphate → Phosphate + 1,2-diacylglycerol  (cytosol)
   Genes: F53C3.13
   Note: proteins: MONOMER909-3856

8. diacylglycerol cholinephosphotransferase, EC 2.7.8.2
   CDPcholine + 1,2-diacylglycerol → H+ + Phosphatidylcholine + CMP  (cytosol)

9. phosphatidylcholine-serine O-phosphatidyltransferase, EC 2.7.8.-
   L-Serine + Phosphatidylcholine → Choline + Phosphatidylserine  (cytosol)
   Genes: pssy-1
   Note: proteins: ZC506.3

10. phosphatidylcholine synthase, EC 2.7.8.24
   Choline + CDP-diacylglycerol → H+ + Phosphatidylcholine + CMP  (cytosol)

11. Acetylcholinesterase, EC 3.1.1.7
   H2O + Acetylcholine ⇌ H+ + Acetate + Choline  (cytosol)
   Genes: (ace-1) or (ace-3) or (ace-2)
   Evidence: PMID 7835425, 10438595, 10891266
   Note: proteins: W09B12.1, Y48B6A.8, Y44E3A.2

12. choline O-acetyltransferase, EC 2.3.1.6
   Acetyl-CoA + Choline ⇌ CoA + Acetylcholine  (cytosol)
   Genes: unc-17
   Note: proteins: ZC416.8

13. choline kinase, EC 2.7.1.32
   ATP + Choline → ADP + H+ + Choline phosphate  (cytosol)
   Genes: (ckb-4) or (ckb-2) or (cka-1) or (cka-2)
   Note: proteins: F22F7.5, B0285.9, C28D4.2, C52B9.1

14. phosphoethanolamine/phosphocholine phosphatase, EC 3.1.3.75
   H2O + Choline phosphate → Phosphate + Choline  (cytosol)

15. choline-phosphate cytidylyltransferase, EC 2.7.7.15
   H+ + Choline phosphate + CTP → Diphosphate + CDPcholine  (cytosol)
   Genes: pcyt-1
   Note: proteins: F08C6.2

16. phosphatidylserine decarboxylase, EC 4.1.1.65
   H+ + Phosphatidylserine → CO2 + Phosphatidylethanolamine  (cytosol)
   Genes: psd-1
   Note: proteins: MONOMER909-2791

17. ethanolaminephosphotransferase, EC 2.7.8.1
   CDPethanolamine + 1,2-diacylglycerol → H+ + CMP + Phosphatidylethanolamine  (cytosol)
   Genes: cept-1
   Note: proteins: F22E10.5

18. Diacylglycerol O-acyltransferase, EC 2.3.1.20
   R total Coenzyme A + 1,2-diacylglycerol → CoA + triacylglycerol  (cytosol)
   Genes: (H19N07.4) or (K07B1.4)
   Evidence: PMID 18782225, 18094042
   Note: proteins: H19N07.4, MONOMER909-1398

19. phosphatidate cytidylyltransferase, EC 2.7.7.41
   CTP + 1,2-diacyl-sn-glycerol-3-phosphate → Diphosphate + CDP-diacylglycerol  (cytosol)
   Genes: C33H5.18
   Note: proteins: C33H5.18

20. CDP-diacylglycerol--glycerol-3-phosphate 3-phosphatidyltransferase, EC 2.7.8.5
   Glycerol 3-phosphate + CDP-diacylglycerol → H+ + CMP + phosphatidyl glycerol phosphate  (cytosol)
   Genes: pgs-1
   Note: proteins: Y48G1C.4

21. Phosphatidylglycerophosphatase, EC 3.1.3.27
   H2O + phosphatidyl glycerol phosphate → Phosphate + L-1-phosphatidyl-glycerol  (cytosol)

22. CDP-diacylglycerol:phosphatidylglycerol 3-phosphatidyltransferase, EC 2.7.8.-
   CDP-diacylglycerol + L-1-phosphatidyl-glycerol → CMP + Cardiolipin  (cytosol)
   Genes: crls-1
   Note: proteins: F23H11.9

23. cdp-diacylglycerol transport to mitochndria
   CDP-diacylglycerol [cytosol] → CDP-diacylglycerol [mitochondrion]
   Note: Citations: none

24. CDP-diacylglycerol--glycerol-3-phosphate 3-phosphatidyltransferase, EC 2.7.8.5
   Glycerol 3-phosphate + CDP-diacylglycerol → H+ + CMP + phosphatidyl glycerol phosphate  (mitochondrion)
   Genes: pgs-1
   Note: proteins: Y48G1C.4

25. Phosphatidylglycerophosphatase, EC 3.1.3.27
   H2O + phosphatidyl glycerol phosphate → Phosphate + L-1-phosphatidyl-glycerol  (mitochondrion)

26. CDP-diacylglycerol:phosphatidylglycerol 3-phosphatidyltransferase, EC 2.7.8.-
   CDP-diacylglycerol + L-1-phosphatidyl-glycerol → CMP + Cardiolipin  (mitochondrion)
   Genes: crls-1
   Note: proteins: F23H11.9

27. RXN_5642_c, EC 2.1.1.103
   S-Adenosyl-L-methionine + N-methylethanolamine phosphate → H+ + S-Adenosyl-L-homocysteine + N-dimethylethanolamine phosphate  (cytosol)
   Genes: pmt-2
   Note: proteins: F54D11.1

28. RXN_5643_c, EC 2.1.1.103
   S-Adenosyl-L-methionine + N-dimethylethanolamine phosphate → H+ + S-Adenosyl-L-homocysteine + Choline phosphate  (cytosol)
   Genes: pmt-2
   Note: proteins: F54D11.1

29. RXN_5642_m, EC 2.1.1.103
   S-Adenosyl-L-methionine + N-methylethanolamine phosphate → H+ + S-Adenosyl-L-homocysteine + N-dimethylethanolamine phosphate  (mitochondrion)
   Genes: pmt-2
   Note: proteins: F54D11.1

30. RXN_5643_m, EC 2.1.1.103
   S-Adenosyl-L-methionine + N-dimethylethanolamine phosphate → H+ + S-Adenosyl-L-homocysteine + Choline phosphate  (mitochondrion)
   Genes: pmt-2
   Note: proteins: F54D11.1

31. Glycerone-phosphate O-acyltransferase, EC 2.3.1.42
   Dihydroxyacetone phosphate + R total Coenzyme A ⇌ CoA + 1-Acyl-glycerone 3-phosphate  (mitochondrion)
   Genes: acl-7
   Note: proteins: Y46G5A.21

32. glycerol-3-phosphate O-acyltransferase, EC 2.3.1.15
   Glycerol 3-phosphate + R total Coenzyme A → CoA + 1-acyl-sn-glycerol-3-phosphate  (cytosol)
   Genes: (acl-5) or (acl-4) or (acl-6)
   Evidence: PMID 12529635, 15338614
   Note: proteins: MONOMER909-362, MONOMER909-911, MONOMER909-1588

33. choline O-acetyltransferase, EC 2.3.1.6
   Choline + Acetyl-CoA ⇌ Acetylcholine + CoA  (nucleus)
   Genes: unc-17
   Note: proteins: ZC416.8

34. Glycerone-phosphate O-acyltransferase, EC 2.3.1.42
   Dihydroxyacetone phosphate + R total Coenzyme A ⇌ CoA + 1-Acyl-glycerone 3-phosphate  (cytosol)
   Genes: acl-7
   Note: proteins: Y46G5A.21

35. Alkylglycerone-phosphate synthase, EC 2.5.1.26
   1-Acyl-glycerone 3-phosphate + long-chain alcohol ⇌ 1-Alkyl-sn-glycerol 3-phosphate + long chain carboxylate  (cytosol)
   Genes: ads-1
   Note: proteins: Y50D7A.7

36. glycerol-3-phosphate O-acyltransferase, EC 2.3.1.15
   Glycerol 3-phosphate + R total Coenzyme A → CoA + 1-acyl-sn-glycerol-3-phosphate  (mitochondrion)
   Genes: (acl-5) or (acl-4)
   Evidence: PMID 12529635, 15338614
   Note: proteins: MONOMER909-362, MONOMER909-911

37. Choline oxidase, EC 1.1.99.1
   O2 + Choline → Betaine aldehyde + Hydrogen peroxide  (mitochondrion)
   Genes: C34C6.4
   Note: proteins: C34C6.4

38. Betaine aldehyde oxidase, EC 1.2.1.8
   H2O + 2 H+ + O2 + Betaine aldehyde + FAD → Glycine betaine + FADH2 + Hydrogen peroxide  (mitochondrion)
   Genes: alh-9
   Note: proteins: F01F1.6

39. RXN_5641_c, EC 4.1.1.-
   H+ + L-Serine → CO2 + Ethanolamine  (cytosol)

40. ethanolamine kinase, EC 2.7.1.82
   ATP + Ethanolamine → ADP + H+ + Ethanolamine phosphate  (cytosol)
   Genes: ckc-1
   Note: proteins: T27A10.3

41. ethanolamine-phosphate cytidylyltransferase, EC 2.7.7.14
   H+ + CTP + Ethanolamine phosphate → Diphosphate + CDPethanolamine  (cytosol)
   Genes: (Y37E3.11) or (C39D10.3)
   Note: proteins: Y37E3.11, MONOMER909-551

42. 2-acylglycerol O-acyltransferase, EC 2.3.1.22
   R total Coenzyme A + 1-monoacylglycerol → CoA + 1,2-diacylglycerol  (mitochondrion)
   Genes: W01A11.2
   Note: proteins: W01A11.2

43. 2-acylglycerol O-acyltransferase, EC 2.3.1.22
   1-monoacylglycerol + R total Coenzyme A → CoA + 1,2-diacylglycerol  (nucleus)
   Genes: W01A11.2
   Note: proteins: W01A11.2

44. Diacylglycerol kinase, EC 2.7.1.107
   ATP + 1,2-diacylglycerol ⇌ ADP + 1,2-diacyl-sn-glycerol-3-phosphate  (nucleus)
   Genes: (dgk-1) or (dgk-3) or (dgk-5)
   Note: proteins: MONOMER909-948, F54G8.2, K06A1.6

45. 2-acylglycerol O-acyltransferase, EC 2.3.1.22
   R total Coenzyme A + 1-monoacylglycerol → CoA + 1,2-diacylglycerol  (cytosol)
   Genes: (W01A11.2) or (K07B1.4)
   Note: proteins: W01A11.2, MONOMER909-1398

Genes: F52C9.3, pmt-2, dgk-1, dgk-3, dgk-5, ads-1, cept-1, dgk-2, acl-7, acl-5, acl-4, acl-6, unc-17, ace-1, ace-3, ace-2, H19N07.4, K07B1.4, acl-9, acl-8, mboa-3, acl-1, acl-2, psd-1, pcyt-1, Y37E3.11, C39D10.3, F53C3.13, C33H5.18, C34C6.4, pgs-1, ckb-4, ckb-2, cka-1, cka-2, alh-9, W01A11.2, pssy-1, crls-1, ckc-1

Subsystem: glycerophospholipid metabolism